3-hydroxypropanoate cycle in an organism or community that the file does not name
Subsystem of GCA_042849935.1 (dienerlab/2026_strain_course), a genome-scale metabolic model of an organism or community that the file does not name. It holds 6 reactions and 5 genes.

reaction | equation | compartment | EC | gene rule | PMID
3-oxopropanoate:NADP+ oxidoreductase (CoA-malonylating) | NADP + CoA + 3-Oxopropanoate ⇌ H+ + NADPH + Malonyl-CoA | cytosol | 1.2.1.18 | BAABZL010000001_1_3735 | -
Propanoyl-CoA:carbon-dioxide ligase (ADP-forming) | ATP + H2CO3 + Propionyl-CoA → Phosphate + H+ + ADP + D-methylmalonyl-CoA | cytosol | 6.4.1.3 | BAABZL010000001_1_5674 or BAABZL010000001_1_893 | -
Acetyl-CoA carbon-dioxide ligase | Acetyl-CoA + carboxybiotin → Malonyl-CoA + BIOT | cytosol | 2.1.3.15 | BAABZL010000001_1_89 | -
butanoyl-CoA:carbon-dioxide ligase (ADP-forming) | 4 H+ + ATP + H2CO3 + Butyryl-CoA → Phosphate + ADP + Ethylmalonyl-CoA | cytosol | 6.4.1.3 | BAABZL010000001_1_5674 or BAABZL010000001_1_893 | -
biotin-carboxyl-carrier-protein:carbon-dioxide ligase (ADP-forming) | ATP + H2CO3 + Holo-[carboxylase] → Phosphate + H+ + ADP + Carboxybiotin-carboxyl-carrier protein | cytosol | 6.3.4.14 | BAABZL010000001_1_88 | -
Acetyl-CoA:carbon-dioxide ligase (ADP-forming) | Acetyl-CoA + Carboxybiotin-carboxyl-carrier protein → Malonyl-CoA + Holo-[carboxylase] | cytosol | 2.1.3.15 | BAABZL010000001_1_89 | -